# Sulfur metabolism - Escherichia coli W
KEGG pathway elw00920
Organism: Escherichia coli W (Prokaryotes > Bacteria > Enterobacteria > Escherichia)
Projected from a reference pathway through KEGG orthologs, so not all of it need apply to this organism.
Class: Metabolism > Energy metabolism

## Assimilatory sulfate reduction, sulfate => H2S (module M00176, complete in this genome)
(1) Sulfate <=> Adenylyl sulfate. ATP + Sulfate <=> Diphosphate + Adenylyl sulfate (R00529, EC 2.7.7.4). Catalysed by sulfate adenylyltransferase subunit 1: cysN (ECW_m2957); sulfate adenylyltransferase subunit 2: cysD (ECW_m2958).
(2) Adenylyl sulfate => 3'-Phosphoadenylyl sulfate. ATP + Adenylyl sulfate <=> ADP + 3'-Phosphoadenylyl sulfate (R00509, EC 2.7.1.25). Catalysed by adenylylsulfate kinase: cysC (ECW_m2956).
(3) 3'-Phosphoadenylyl sulfate => Sulfite. Thioredoxin + 3'-Phosphoadenylyl sulfate <=> Thioredoxin disulfide + Sulfite + Adenosine 3',5'-bisphosphate (R02021, EC 1.8.4.8). Catalysed by phosphoadenosine phosphosulfate reductase: cysH (ECW_m2970).
(4) Sulfite <=> Hydrogen sulfide. Hydrogen sulfide + 3 NADP+ + 3 H2O <=> Sulfite + 3 NADPH + 3 H+ (R00858, EC 1.8.1.2). Catalysed by sulfite reductase (NADPH) flavoprotein alpha-component: cysJ (ECW_m2972); sulfite reductase (NADPH) hemoprotein beta-component: cysI (ECW_m2971).

## Cysteine biosynthesis, serine => cysteine (module M00021, complete in this genome)
(1) L-Serine => O-Acetyl-L-serine. L-Serine + Acetyl-CoA <=> O-Acetyl-L-serine + CoA (R00586, EC 2.3.1.30). Catalysed by serine O-acetyltransferase: cysE (ECW_m3886).
(2) O-Acetyl-L-serine + Hydrogen sulfide => L-Cysteine. O-Acetyl-L-serine + Hydrogen sulfide <=> L-Cysteine + Acetate (R00897, EC 2.5.1.47). Catalysed by cysteine synthase: cysK (ECW_m2643).

## Further reactions
- 3'-Phosphoadenylyl sulfate => Adenylyl sulfate. 3'-Phosphoadenylyl sulfate + H2O <=> Adenylyl sulfate + Orthophosphate (R00508, EC 3.1.3.7). Catalysed by 3'(2'), 5'-bisphosphate nucleotidase: cysQ (ECW_m4578).
- O-Succinyl-L-homoserine + Hydrogen sulfide => Succinate + L-Homocysteine. O-Succinyl-L-homoserine + Hydrogen sulfide <=> L-Homocysteine + Succinate (R01288, EC 2.5.1.48). Catalysed by cystathionine gamma-synthase: metB (ECW_m4296).
- Dimethyl sulfoxide => Dimethyl sulfide. Dimethyl sulfide + Menaquinone + H2O <=> Dimethyl sulfoxide + Menaquinol (R09501, EC 1.8.5.3). Catalysed by anaerobic dimethyl sulfoxide reductase subunit A: dmsA (ECW_m1004); anaerobic dimethyl sulfoxide reductase subunit B: dmsB (ECW_m1005); anaerobic dimethyl sulfoxide reductase subunit C: dmsC (ECW_m1006).
- Thiosulfate => Sulfite. Thiosulfate + Cyanide ion <=> Sulfite + Thiocyanate (R01931, EC 2.8.1.1). Catalysed by thiosulfate/3-mercaptopyruvate sulfurtransferase: sseA (ECW_m2746); thiosulfate sulfurtransferase: glpE (ECW_m3682).
- Thiosulfate <=> Hydrogen sulfide + Sulfite. Thiosulfate + Menaquinol <=> Sulfite + Hydrogen sulfide + Menaquinone (R10149, EC 1.8.5.5). Catalysed by thiosulfate reductase cytochrome b subunit: ydhU (ECW_m1837).
- L-Homoserine => O-Succinyl-L-homoserine. Succinyl-CoA + L-Homoserine <=> CoA + O-Succinyl-L-homoserine (R01777, EC 2.3.1.46). Catalysed by homoserine O-succinyltransferase/O-acetyltransferase: metA (ECW_m4372).
- Taurine => Sulfite. Taurine + 2-Oxoglutarate + Oxygen <=> Sulfite + Aminoacetaldehyde + Succinate + CO2 (R05320, EC 1.14.11.17). Catalysed by taurine dioxygenase: tauD (ECW_m0442).
- Alkanesulfonate => Sulfite. Alkanesulfonate + Reduced FMN + Oxygen <=> Aldehyde + FMN + Sulfite + H2O (R07210, EC 1.14.14.5). Catalysed by FMN reductase: ssuE (ECW_m1047); alkanesulfonate monooxygenase: ssuD (ECW_m1045).
- Methanesulfonic acid => Sulfite. Methanesulfonic acid + Reduced FMN + Oxygen <=> FMN + Sulfite + H2O + Formaldehyde (R10206, EC 1.14.14.34, 1.14.14.5). Catalysed by FMN reductase: ssuE; alkanesulfonate monooxygenase: ssuD.

## Other genes on the map
- cysP (ECW_m2653): thiosulfate transporter subunit [K02048]
- sbp (ECW_m4269): sulfate transporter subunit [K23163]
- cysU (ECW_m2652): sulfate/thiosulfate transporter subunit [K02046]
- cysW (ECW_m2651): sulfate/thiosulfate transporter subunit [K02047]
- cysA (ECW_m2650): sulfate/thiosulfate transporter subunit [K02045; EC 7.3.2.3]
- tauA (ECW_m0439): taurine transporter subunit [K15551]
- tauC (ECW_m0441): taurine transporter subunit [K15552]
- tauB (ECW_m0440): taurine transporter subunit [K10831; EC 7.6.2.7]
- ssuA (ECW_m1046): alkanesulfonate transporter subunit [K15553]
- ssuC (ECW_m1044): alkanesulfonate transporter subunit [K15554]
- ssuB (ECW_m1043): alkanesulfonate transporter subunit [K15555; EC 7.6.2.14]

## Modules complete in this genome
- Cysteine biosynthesis, serine => cysteine (M00021)
- Assimilatory sulfate reduction, sulfate => H2S (M00176)
